C_beijerinckii_13821 (DriesClose/Validation-PaRMMoSaHN): NAD phosphorylation and dephosphorylation
Organism: an organism or community that the file does not name
11 reactions and 2 genes.

reaction | equation | compartment | EC | gene rule | PMID
ATP:NAD+ 2'-phosphotransferase | ATP + NAD => H+ + ADP + NADP | cytosol | 2.7.1.23 | EGBHEG_22080 | -
Glycerone phosphate phosphohydrolase (alkaline optimum) | H2O + Glycerone-phosphate => Phosphate + Glycerone | cytosol | 3.1.3.2 | EGBHEG_24515 | -
thiamin monophosphate phosphohydrolase | H2O + Thiamine phosphate => Phosphate + Thiamin | cytosol | 3.1.3.2 | EGBHEG_24515 | -
4-Nitrophenyl phosphate phosphohydrolase | H2O + 4-Nitrophenyl phosphate => Phosphate + PNP | cytosol | 3.1.3.2 | EGBHEG_24515 | -
2-Amino-4-hydroxy-6-(erythro-1,2,3-trihydroxypropyl) dihydropteridine triphosphate phosphohydrolase (alkaline optimum) | 3 H2O + 7,8-Dihydroneopterin 3'-triphosphate => 3 Phosphate + 2 H+ + Dihydroneopterin | cytosol | 3.1.3.2, 3.1.3.1 | EGBHEG_24515 | -
NAD kinase (GTP) | NAD + GTP => H+ + NADP + GDP | cytosol | 2.7.1.23 | EGBHEG_22080 | -
NAD kinase (dATP) | NAD + dATP => H+ + NADP + dADP | cytosol | 2.7.1.23 | EGBHEG_22080 | -
NAD kinase (dGTP) | NAD + dGTP => H+ + NADP + dGDP | cytosol | 2.7.1.23 | EGBHEG_22080 | -
NAD kinase (dCTP) | NAD + dCTP => H+ + NADP + dCDP | cytosol | 2.7.1.23 | EGBHEG_22080 | -
NAD kinase (dTTP) | NAD + TTP => H+ + NADP + dTDP | cytosol | 2.7.1.23 | EGBHEG_22080 | -
alkaline phosphatase | H2O + ethylphosphate => Phosphate + Ethanol | cytosol | 3.1.3.2, 3.1.3.1 | EGBHEG_24515 | -